A KEGG organism pathway
Organism: Methanosarcina barkeri Wiesmoor (Prokaryotes > Archaea > Methanobacteriota > Methanosarcina)
Projected from a reference pathway through KEGG orthologs, so not all of it need apply to this organism.

[Reactions]
- beta-Alanine <=> 3-Oxopropanoate. beta-Alanine + 2-Oxoglutarate <=> 3-Oxopropanoate + L-Glutamate (R00908, EC 2.6.1.19). Catalysed by 4-aminobutyrate aminotransferase: MSBRW_2362.
- beta-Alanine => D-4'-Phosphopantothenate. ATP + (R)-4-Phosphopantoate + beta-Alanine <=> AMP + Diphosphate + D-4'-Phosphopantothenate (R09379, EC 6.3.2.36). Catalysed by 4-phosphopantoate---beta-alanine ligase: MSBRW_1477.
- L-Aspartate => beta-Alanine. L-Aspartate <=> beta-Alanine + CO2 (R00489, EC 4.1.1.11, 4.1.1.15). Catalysed by glutamate decarboxylase: MSBRW_1981; tyrosine decarboxylase / aspartate 1-decarboxylase: MSBRW_3745.

Name of this pathway: beta-Alanine metabolism - Methanosarcina barkeri Wiesmoor
KEGG pathway mbw00410
Class: Metabolism > Metabolism of other amino acids
